Path2Models BMID000000142436: Citrate cycle (TCA cycle)
Organism: Liberibacter crescens (strain BT-1)
25 reactions and 19 genes.
The model assigns no subsystems; reactions are grouped by the KEGG pathway of their KEGG reaction, so a group may be only a fragment of its pathway. Arrows are two-way because the pipeline did not curate directions.

1. oxalosuccinate carboxy-lyase (2-oxoglutarate-forming), EC 1.1.1.41, 1.1.1.42, 4.1.1.-
   H(+) + oxalatosuccinate(3-) ⇌ CO(2) + 2-oxoglutarate  (intracellular)
   Genes: B488_04640

2. R00621, EC 1.2.4.2
   2 H(+) + 2-oxoglutarate + Thiamine diphosphate ⇌ CO(2) + 3-Carboxy-1-hydroxypropyl-ThPP  (intracellular)
   Genes: B488_07420 or B488_07400 or B488_07410 or B488_11040

3. R03316, EC 1.2.4.2
   [Dihydrolipoyllysine-residue succinyltransferase] S-succinyldihydrolipoyllysine + Thiamine diphosphate ⇌ 3-Carboxy-1-hydroxypropyl-ThPP + Enzyme N6-(lipoyl)lysine  (intracellular)
   Genes: B488_07420 or B488_07400 or B488_07410 or B488_11040

4. R03270, EC 1.2.4.1
   H(+) + [Dihydrolipoyllysine-residue acetyltransferase] S-acetyldihydrolipoyllysine + Thiamine diphosphate ⇌ 2-Hydroxyethyl-ThPP + Enzyme N6-(lipoyl)lysine  (intracellular)
   Genes: B488_11010 or B488_11020 or B488_07400 or B488_11030 or B488_11040

5. pyruvate:thiamin diphosphate acetaldehydetransferase (decarboxylating), EC 1.2.4.1, 2.2.1.6, 4.1.1.1
   H(+) + H(+) + pyruvate + Thiamine diphosphate ⇌ CO(2) + 2-Hydroxyethyl-ThPP  (intracellular)
   Genes: B488_11010 or B488_11020 or B488_07400 or B488_11030 or B488_11040

6. ATP:oxaloacetate carboxy-lyase (transphosphorylating;phosphoenolpyruvate-forming), EC 4.1.1.49
   CO(2) + ADP + phosphoenolpyruvate ⇌ ATP + oxaloacetate  (intracellular)
   Genes: B488_13550

7. acetyl-CoA:oxaloacetate C-acetyltransferase (thioester-hydrolysing), EC 2.3.3.1, 2.3.3.3, 4.1.3.7
   H2O + acetyl-CoA(4-) + oxaloacetate ⇌ H(+) + CoA + citrate  (intracellular)
   Genes: B488_10950

8. citrate hydro-lyase (cis-aconitate-forming), EC 4.2.1.3, 4.2.1.4
   H2O + cis-aconitate(3-) ⇌ citrate  (intracellular)
   Genes: B488_01200

9. acetyl-CoA:oxaloacetate C-acetyltransferase [(pro-S)-carboxymethyl-forming, ADP-phosphorylating], EC 2.3.3.8, 4.1.3.6
   CoA + citrate + ATP ⇌ acetyl-CoA(4-) + oxaloacetate + ADP + phosphate  (intracellular)
   Genes: B488_10950

10. acetyl-CoA:enzyme N6-(dihydrolipoyl)lysine S-acetyltransferase, EC 2.3.1.12
   dihydrolipoylprotein + acetyl-CoA(4-) ⇌ CoA + [Dihydrolipoyllysine-residue acetyltransferase] S-acetyldihydrolipoyllysine  (intracellular)
   Genes: B488_11030 or B488_07400 or B488_11010 or B488_11020 or B488_11040

11. pyruvate:ferredoxin 2-oxidoreductase (CoA-acetylating), EC 1.2.7.-, 1.2.7.1
   H(+) + CO(2) + reduced ferredoxin + acetyl-CoA(4-) ⇌ CoA + oxidized ferredoxin + pyruvate  (intracellular)
   Genes: B488_07400 or B488_11010 or B488_11020 or B488_11030 or B488_11040

12. 2-oxoglutarate:ferredoxin oxidoreductase (decarboxylating), EC 1.2.7.3
   2 H(+) + CO(2) + 2 reduced ferredoxin + succinyl-CoA(5-) ⇌ CoA + 2 oxidized ferredoxin + 2-oxoglutarate  (intracellular)
   Genes: B488_07400 or B488_07410 or B488_07420 or B488_11040

13. Isocitrate:NAD+ oxidoreductase (decarboxylating), EC 1.1.1.286, 1.1.1.41
   NAD(+) + isocitrate(3-) ⇌ NADH(2-) + CO(2) + 2-oxoglutarate  (intracellular)
   Genes: B488_04640

14. GTP:oxaloacetate carboxy-lyase (adding GTP;phosphoenolpyruvate-forming), EC 4.1.1.32
   H(+) + oxaloacetate + GTP ⇌ CO(2) + GDP(2-) + phosphoenolpyruvate  (intracellular)
   Genes: B488_13550

15. ITP:oxaloacetate carboxy-lyase (adding ITP; phosphoenolpyruvate-forming), EC 4.1.1.32, 4.1.1.49
   H(+) + CO(2) + phosphoenolpyruvate + IDP ⇌ ITP(3-) + oxaloacetate  (intracellular)
   Genes: B488_13550

16. Succinate:CoA ligase (IDP-forming), EC 6.2.1.4
   H(+) + phosphate + IDP + succinyl-CoA(5-) ⇌ CoA + succinate(2-) + ITP(3-)  (intracellular)
   Genes: B488_07430 or B488_07440

17. Succinate:CoA ligase (ADP-forming), EC 6.2.1.4, 6.2.1.5
   ADP + phosphate + succinyl-CoA(5-) ⇌ CoA + succinate(2-) + ATP  (intracellular)
   Genes: B488_07430 or B488_07440

18. Succinate:CoA ligase (GDP-forming), EC 6.2.1.4
   H(+) + CoA + succinate(2-) + GTP ⇌ GDP(2-) + phosphate + succinyl-CoA(5-)  (intracellular)
   Genes: B488_07430 or B488_07440

19. succinyl-CoA:enzyme N6-(dihydrolipoyl)lysine S-succinyltransferase, EC 2.3.1.61
   dihydrolipoylprotein + succinyl-CoA(5-) ⇌ CoA + [Dihydrolipoyllysine-residue succinyltransferase] S-succinyldihydrolipoyllysine  (intracellular)
   Genes: B488_07410 or B488_07400 or B488_07420 or B488_11040

20. Succinate:ubiquinone oxidoreductase, EC 1.3.5.1
   succinate(2-) + Ubiquinone ⇌ Ubiquinol + fumarate(2-)  (intracellular)
   Genes: B488_07480 or B488_07490 or B488_07500 or B488_07510

21. (S)-malate hydro-lyase (fumarate-forming), EC 4.2.1.2
   H2O + fumarate(2-) ⇌ (S)-malate  (intracellular)
   Genes: B488_04530

22. (S)-malate:NAD+ oxidoreductase, EC 1.1.1.299, 1.1.1.37, 1.1.1.38
   H(+) + NADH(2-) + oxaloacetate ⇌ NAD(+) + (S)-malate  (intracellular)
   Genes: B488_07450

23. enzyme N6-(dihydrolipoyl)lysine:NAD+ oxidoreductase, EC 1.8.1.4
   H(+) + NADH(2-) + Enzyme N6-(lipoyl)lysine ⇌ dihydrolipoylprotein + NAD(+)  (intracellular)
   Genes: B488_07400 or B488_11040 or B488_07410 or B488_07420 or B488_11010 or B488_11020 or B488_11030

24. Isocitrate:NADP+ oxidoreductase, EC 1.1.1.42
   H(+) + oxalatosuccinate(3-) + NADPH ⇌ NADP(+) + isocitrate(3-)  (intracellular)
   Genes: B488_04640

25. isocitrate hydro-lyase (cis-aconitate-forming), EC 4.2.1.3
   H2O + cis-aconitate(3-) ⇌ isocitrate(3-)  (intracellular)
   Genes: B488_01200